AGORA2 Moraxella bovoculi 237: Lysine metabolism
Organism: Moraxella bovoculi 237
6 reactions and 5 genes.
Reactions are grouped by the subsystem they have in other AGORA2 strains.

1. L-2-Amino-6-oxopimelate conversion to 2,3,4,5-Tetrahydrodipicolinate (spontaneous)
   L-2-Amino-6-oxopimelate -> H2O + H+ + 2,3,4,5-Tetrahydrodipicolinate  (cytoplasm)

2. tetrahydrodipicolinate succinylase, EC 2.3.1.117
   H2O + Succinyl-CoA + 2,3,4,5-Tetrahydrodipicolinate -> CoA + N-Succinyl-2-L-amino-6-oxoheptanedioate  (cytoplasm)
   Genes: MBO_RS00080

3. succinyl-diaminopimelate desuccinylase, EC 3.5.1.18
   H2O + N-Succinyl-LL-2,6-diaminoheptanedioate -> LL-2,6-Diaminoheptanedioate + Succinate  (cytoplasm)
   Genes: MBO_RS03855

4. diaminopimelate epimerase, EC 5.1.1.7
   LL-2,6-Diaminoheptanedioate <-> meso-2,6-Diaminoheptanedioate  (cytoplasm)
   Genes: MBO_RS08300

5. diaminopimelate decarboxylase, EC 4.1.1.20
   meso-2,6-Diaminoheptanedioate + H+ -> CO2 + L-lysine  (cytoplasm)
   Genes: MBO_RS08295

6. Lysine 2,3-aminomutase (EC 5.4.3.2)
   L-lysine <-> (3S)-3,6-Diaminohexanoate  (cytoplasm)
   Genes: MBO_RS05515